Path2Models BMID000000140939: Ubiquinone and other terpenoid-quinone biosynthesis
Organism: Lactobacillus johnsonii (strain CNCM I-12250 / La1 / NCC 533)
4 reactions and 1 gene.
The model assigns no subsystems; reactions are grouped by the KEGG pathway of their KEGG reaction, so a group may be only a fragment of its pathway. Arrows are two-way because the pipeline did not curate directions.

- H(+) + Phylloquinone + S-adenosyl-L-homocysteine <-> S-adenosyl-L-methionine + demethylphylloquinone in the intracellular. R06859 (EC 2.1.1.163), encoded by LJ0053.
- H(+) + S-adenosyl-L-homocysteine + Menaquinone <-> S-adenosyl-L-methionine + 2-Demethylmenaquinone in the intracellular. S-adenosyl-L-methione:demethylmenaquinone methyltransferase (EC 2.1.1.163), encoded by LJ0053.
- S-adenosyl-L-homocysteine + 2-Polyprenyl-3-methyl-6-methoxy-1,4-benzoquinone <-> S-adenosyl-L-methionine + 2-Polyprenyl-6-methoxy-1,4-benzoquinone in the intracellular. R08774 (EC 2.1.1.201), encoded by LJ0053.
- H(+) + S-adenosyl-L-homocysteine + 2-Octaprenyl-3-methyl-6-methoxy-1,4-benzoquinone <-> S-adenosyl-L-methionine + 6-methoxy-2-octaprenyl-1,4-benzoquinone in the intracellular. methyltransferase (EC 2.1.1.163, 2.1.1.201), encoded by LJ0053.